BOFsensitivity_PA (jdtibochab/sensitivityAnalysis): Thiamine metabolism
Organism: an organism or community that the file does not name
12 reactions and 6 genes.

- 5-amino-1-(5-phospho-D-ribosyl)imidazole + S-Adenosyl-L-methionine → Formate + 2 H+ + L-Methionine + Carbon monoxide + 5-Deoxyadenosine + 4-Amino-2-methyl-5-phosphomethylpyrimidine in the chloroplast. 4-amino-2-methyl-5-phosphomethylpyrimidine synthetase (S-Adenosyl-L-methionine using) (EC 4.1.99.17), encoded by maker_Scaffold_1050-augustus-gene-0.33. KEGG R03472.
- ATP + 4-Amino-2-methyl-5-phosphomethylpyrimidine → ADP + 2-Methyl-4-amino-5-hydroxymethylpyrimidine diphosphate in the chloroplast. phosphomethylpyrimidine kinase (EC 2.7.4.7), encoded by genemark_Scaffold_907-abinit-gene-0.5. KEGG R04509.
- 2-Methyl-4-amino-5-hydroxymethylpyrimidine diphosphate + 2-(2-Carboxy-4-methylthiazol-5-yl)ethyl phosphate → CO2 + Diphosphate + Thiamin monophosphate in the chloroplast. thiamine-phosphate diphosphorylase (EC 2.5.1.3), encoded by genemark_Scaffold_907-abinit-gene-0.5. KEGG R10712.
- H2O + Thiamin monophosphate → Phosphate + Thiamin in the chloroplast. thiamin phosphatase (EC 3.1.3.-), no gene assigned. KEGG R02135.
- H2O + Thiamin → H+ + 4-Methyl-5-(2-hydroxyethyl)-thiazole + 4-Amino-5-hydroxymethyl-2-methylpyrimidine in the chloroplast. thiaminase (EC 3.5.99.2), encoded by maker_Scaffold_643-augustus-gene-0.68. KEGG R02133.
- ATP + 4-Amino-5-hydroxymethyl-2-methylpyrimidine → ADP + H+ + 4-Amino-2-methyl-5-phosphomethylpyrimidine in the chloroplast. hydroxymethylpyrimidine kinase (ATP) (EC 2.7.1.49), encoded by genemark_Scaffold_907-abinit-gene-0.5. KEGG R03471.
- ATP + 4-Methyl-5-(2-hydroxyethyl)-thiazole → ADP + H+ + 4-Methyl-5-(2-phosphoethyl)-thiazole in the chloroplast. hydroxyethylthiazole kinase (EC 2.7.1.50), encoded by augustus_masked_Scaffold_369-abinit-gene-0.5. KEGG R04448.
- 2-Methyl-4-amino-5-hydroxymethylpyrimidine diphosphate + 4-Methyl-5-(2-phosphoethyl)-thiazole → Diphosphate + Thiamin monophosphate in the chloroplast. thiamine-phosphate diphosphorylase (4-Methyl-5-(2-phosphoethyl)thiazole using) (EC 2.5.1.3), encoded by genemark_Scaffold_907-abinit-gene-0.5. KEGG R03223.
- Glycine + Hydrogen sulfide + Nicotinamide adenine dinucleotide → 3 H2O + ADP-5-ethyl-4-methylthiazole-2-carboxylate + Nicotinamide in the chloroplast. thiamine thiazole synthase, encoded by maker_Scaffold_5-augustus-gene-0.210. KEGG R10685.
- H2O + ADP-5-ethyl-4-methylthiazole-2-carboxylate → AMP + 2 H+ + 2-(2-Carboxy-4-methylthiazol-5-yl)ethyl phosphate in the chloroplast. 2-(2-carboxy-4-methylthiazol-5-yl)ethyl phosphate synthase, no gene assigned. KEGG R10711.
- ATP + Thiamin → AMP + H+ + Thiamine diphosphate in the cytosol. thiamine diphosphokinase (EC 2.7.6.2), encoded by genemark_Scaffold_260-abinit-gene-0.30. KEGG R00619.
- ATP + Thiamine diphosphate → ADP + Thiamin triphosphate in the cytosol. thiamine-diphosphate kinase (EC 2.7.4.15), encoded by genemark_Scaffold_260-abinit-gene-0.30. KEGG R00616.

Genes: maker_Scaffold_1050-augustus-gene-0.33, genemark_Scaffold_907-abinit-gene-0.5, maker_Scaffold_5-augustus-gene-0.210, genemark_Scaffold_260-abinit-gene-0.30, maker_Scaffold_643-augustus-gene-0.68, augustus_masked_Scaffold_369-abinit-gene-0.5